AGORA2 Bacillus cereus BAG2O 2, a genome-scale metabolic model of Bacillus cereus BAG2O 2: subsystems with one or two reactions

1. D-Arginine:2-oxoglutarate aminotransferase
   2-Oxocarboxylate + D-arginine <=> 5-Guanidino-2-oxopentanoate + D-Amino acid + H+  (cytosol)
   Genes: WP_002040014.1 or WP_000648382.1
2. D-Ornithine:2-oxoglutarate aminotransferase
   2-Oxocarboxylate + D-ornithinium(1+) <=> 5-amino-2-oxopentanoic acid + D-Amino acid + H+  (cytosol)
   Genes: WP_002040014.1 or WP_000648382.1
Subsystem: D-Arginine and D-ornithine metabolism

1. (3S)-3-Hydroxyacyl-CoA:NAD+ oxidoreductase
   (Hydroxymethylphenyl)succinyl-CoA + NAD+ <=> Benzoylsuccinyl-CoA + H+ + NADH  (cytosol)
   Genes: ICQ_RS23775 or WP_000486351.1
2. 4-Carboxymethyl-4-methylbut-2-en-1,4-olide methylmutase
   4-Methylmuconolactone <=> 3-Methylmuconolactone  (cytosol)
   Genes: WP_000839361.1
Subsystem: Toluene degradation

1. 3-Hydroxypropionyl-CoA hydro-lyase
   3-hydroxypropanoyl-CoA(4-) <=> H2O + acryloyl-CoA(4-)  (cytosol)
   Genes: WP_000914174.1 or WP_000454188.1 or ICQ_RS21390 or WP_000025016.1 or WP_000776365.1 or WP_000911298.1
2. 3-Hydroxypropionyl-CoA Synthatase
   3-hydroxypropanoyl-CoA(4-) + ADP + phosphate <=> 3-hydroxypropionate + ATP + CoA  (cytosol)
   Genes: ICQ_RS10715 or WP_000138562.1
Subsystem: Carbon fixation pathways in prokaryotes

1. N-(6-Aminohexanoyl)-6-aminohexanoate amidohydrolase
   N-(6-Aminohexanoyl)-6-aminohexanoate + H2O <=> 2 6-Aminohexanoate  (cytosol)
   Genes: WP_000823350.1
Subsystem: Caprolactam degradation

1. 2-Aminobut-2-enoate aminohydrolase (spontaneous)
   2-Aminobut-2-enoate + H2O <=> 2-Oxobutanoate + Ammonium  (cytosol)
   Genes: WP_001046631.1
Subsystem: Glycine, serine and threonine metabolism

1. acetyl-CoA:pseudotropine O-acetyltransferase
   Acetyl-CoA + Pseudotropine <=> Acetylpseudotropine + CoA  (cytosol)
   Genes: WP_000763063.1 or ICQ_RS19690
2. acyl-CoA:pseudotropine O-acyltransferase
   Acyl coenzyme A + Pseudotropine <=> CoA + H+ + O-Acylpseudotropine  (cytosol)
   Genes: WP_000763063.1 or ICQ_RS19690
Subsystem: Tropane, piperidine and pyridine alkaloid biosynthesis

1. 2 aminoethylphosphonate pyruvate transaminase, EC 2.6.1.37
   (2-Aminoethyl)phosphonate + Pyruvate => L-alanine + Phosphonoacetaldehyde  (cytosol)
   Genes: ICQ_RS05795
Subsystem: Phosphonate and phosphinate metabolism

1. 17-O-acetylnorajmaline:NADP+ oxidoreductase
   17-O-Acetylnorajmaline + NADP+ <=> 1,2-Dihydrovomilenine + 2 H+ + NADPH  (cytosol)
   Genes: WP_000283324.1 or WP_000287168.1
Subsystem: Indole alkaloid biosynthesis

1. biuret amidohydrolase
   Biuret + H2O <=> Allophanate + Ammonium  (cytosol)
   Genes: ICQ_RS18120 or WP_000957051.1 or WP_000279472.1 or ICQ_RS18725
2. Biuret amidohydrolase
   Biuret + H2O + H+ <=> CO2 + Ammonium + Urea  (cytosol)
   Genes: WP_000279472.1 or ICQ_RS18725 or WP_000957051.1 or ICQ_RS18120
Subsystem: Atrazine degradation

1. (3S)-citryl-CoA oxaloacetate-lyase (acetyl-CoA-forming)
   (3S)-Citryl-CoA <=> Acetyl-CoA + H+ + Oxaloacetate  (cytosol)
   Genes: ICQ_RS26525
Subsystem: C5-branched dibasic acid metabolism

1. Cytochrome Cbb3 oxidase (Ubiquinol), EC 1.10.3.10
   4 H+ [cytosol] + 0.5 O2 [cytosol] + Ubiquinol-8 [cytosol] => H2O [cytosol] + 4 H+ [extracellular space] + Ubiquinone-8 [cytosol]
   Genes: 1053177.3.3800_8.peg or 1053177.3.3801_7.peg or 1053177.3.3802_6.peg or 1053177.3.3803_5.peg
2. Inorganic Diphosphatase, EC 3.6.1.1
   H2O + Diphosphate => H+ + 2 phosphate  (cytosol)
   Genes: ICQ_RS13080 or WP_000416867.1
Subsystem: Oxidative phosphorylation

1. 2,3-Dimethylmalate pyruvate-lyase
   2,3-Dimethylmalate <=> Propionate + Pyruvate  (cytosol)
   Genes: WP_000963888.1
Subsystem: Nicotine degradation

1. alpha,beta-Dihydroxyethyl-TPP:formaldehyde glycolaldehydetransferase
   alpha,beta-Dihydroxyethyl-ThDP + formaldehyde <=> glycerone + H+ + Thiamine diphosphate  (cytosol)
   Genes: WP_000366442.1
2. D-Xylulose-5-phosphate:formaldehyde glycolaldehydetransferase
   formaldehyde + D-xylulose 5-phosphate(2-) <=> glycerone + Glyceraldehyde 3-phosphate  (cytosol)
   Genes: WP_000366442.1
Subsystem: Methane metabolism

1. glutamyl-tRNA reductase, EC 1.2.1.70
   L-Glutamyl-tRNA(Glu) + H+ + NADPH => L-Glutamate 1-semialdehyde + NADP+ + tRNA (Glu)  (cytosol)
   Genes: WP_000547854.1 or ICQ_RS21180
2. Glutamyl-tRNA synthetase, EC 6.1.1.17
   ATP + L-glutamate + tRNA (Glu) => AMP + L-Glutamyl-tRNA(Glu) + Diphosphate  (cytosol)
   Genes: ICQ_RS00060
Subsystem: tRNA Charging

1. Beta-Galactosidase, EC 3.2.1.23
   gibberellin A1(1-) + H2O => GA2 + D-Galactose  (cytosol)
   Genes: ICQ_RS09645 or ICQ_RS00965 or ICQ_RS00930
Subsystem: Glycosphingolipid metabolism

1. Glutathione Peroxidase, EC 1.11.1.9
   5(S)-HPETE(1-) + 2 Reduced glutathione => 5(S)-HETE + Oxidized glutathione + H2O  (cytosol)
   Genes: WP_000219426.1
Subsystem: Arachidonic acid metabolism

1. isochorismatase, EC 3.3.2.1
   H2O + Isochorismate => 2,3-Dihydro-2,3-dihydroxybenzoate + Pyruvate  (cytosol)
   Genes: ICQ_RS13760 or ICQ_RS01125 or ICQ_RS07115 or WP_000609833.1 or WP_001001101.1 or ICQ_RS13755 or ICQ_RS20160 or WP_000806314.1 or WP_001007271.1 or WP_000844920.1 or WP_000709524.1 or ICQ_RS24140 or WP_000816780.1 or WP_000798728.1
2. Isochorismate pyruvate-lyase (salicylate-forming), EC 4.1.99.-
   Isochorismate => Pyruvate + Salicylic acid, o-Hydroxybenzoic acid  (cytosol)
   Genes: WP_000802126.1 or ICQ_RS19895
Subsystem: Biosynthesis of siderophore group nonribosomal peptides

1. 3-Sulfoalanine Carboxy-Lyase, EC 4.1.1.15, 4.1.1.29
   L-cysteate(1-) + H+ => CO2 + Taurine  (cytosol)
   Genes: ICQ_RS18650 or WP_001072283.1 or WP_000084877.1
2. L-arginine:taurine amidinotransferase
   L-arginine + Taurine <=> Ornithine + Taurocyamine  (cytosol)
   Genes: ICQ_RS02725 or ICQ_RS15600
Subsystem: Taurine and hypotaurine metabolism

1. [Protein]-L-serine epimerase
   Protein serine <=> [Protein]-D-serine  (cytosol)
   Genes: WP_000773999.1 or ICQ_RS21265 or ICQ_RS03645 or WP_016107896.1
2. ATP:protein-L-histidine N(pi)-phosphotransferase
   ATP + Protein histidine => ADP + H+ + Protein N-pros-phosphohistidine  (cytosol)
   Genes: ICQ_RS21955 or WP_000034585.1
Subsystem: Histone phosphorylation

1. cis-2-Methyl-5-isopropylhexa-2,5-dienal dehydrogenase
   cis-2-Methyl-5-isopropylhexa-2,5-dienal + H2O + NAD+ <=> cis-2-Methyl-5-isopropylhexa-2,5-dienoic acid + 2 H+ + NADH  (cytosol)
   Genes: WP_000039424.1 or ICQ_RS17785 or ICQ_RS11110 or WP_000414844.1
2. trans-2-Methyl-5-isopropylhexa-2,5-dienal dehydrogenase
   H2O + NAD+ + trans-2-Methyl-5-isopropylhexa-2,5-dienal <=> 2 H+ + NADH + trans-2-Methyl-5-isopropylhexa-2,5-dienoic acid  (cytosol)
   Genes: ICQ_RS11110 or ICQ_RS17785 or WP_000039424.1 or WP_000414844.1
Subsystem: Limonene and pinene degradation

1. N-Methyl-2-oxoglutaramate methylamidohydrolase
   H2O + N-Methyl-2-oxoglutaramate <=> 2-Oxoglutarate + methylammonium  (cytosol)
   Genes: WP_000759437.1 or WP_000405411.1 or WP_000379181.1
Subsystem: Primary amine metabolism

1. Spore photoproduct lyase (EC 4.1.99.-)
   2-Methylnaphthalene + Fumarate => Naphthyl-2-methyl-succinic acid  (cytosol)
   Genes: WP_000802126.1 or ICQ_RS19895
2. Acetyl-CoA:acetoacetyl-CoA transferase, alpha subunit (EC 2.8.3.8), EC 2.8.3.-
   Naphthyl-2-methyl-succinic acid + Succinyl-CoA <=> Naphthyl-2-methyl-succinyl-CoA + Succinate  (cytosol)
   Genes: ICQ_RS10490 and ICQ_RS10495
Subsystem: Naphthalene degradation

1. (Z)-phenylacetaldehyde-oxime hydro-lyase
   (Z)-Phenylacetaldehyde oxime <=> Benzyl cyanide + H2O  (cytosol)
   Genes: WP_002093776.1 or ICQ_RS09210 or ICQ_RS00775 or WP_000390621.1
Subsystem: Cyanoamino acid metabolism

1. phosphonoacetaldehyde hydrolase, EC 3.11.1.1
   H2O + Phosphonoacetaldehyde => Acetaldehyde + phosphate  (cytosol)
   Genes: WP_000687390.1 or ICQ_RS05790
Subsystem: Aminophosphonate metabolism

1. Palmitoyl Coenzyme A Hydrolase
   choloyl-CoA(4-) + H2O => Cholate + CoA + H+  (cytosol)
   Genes: ICQ_RS10715 or WP_000138562.1
2. Alcohol Dehydrogenase Bile Acid Biosynthesis
   NAD+ + 5beta-cholestane-3alpha,7alpha,26-triol <=> H+ + NADH + 3alpha,7alpha-dihydroxy-5beta-cholestan-26-al  (cytosol)
   Genes: WP_033660264.1 or ICQ_RS10340 or ICQ_RS12280 or WP_000645250.1 or WP_001158490.1 or WP_000643939.1 or ICQ_RS20710
Subsystem: Bile acid synthesis

1. RE1944, EC 2.3.1.65
   ATP + Lipoate <=> lipoyl-AMP(1-) + Diphosphate  (cytosol)
   Genes: ICQ_RS04700
Subsystem: Lipoate metabolism

1. Sedoheptulose 1,7-bisphosphate 1-phosphohydrolase
   H2O + Sedoheptulose 1,7-bisphosphate => phosphate + Sedoheptulose 7-phosphate  (cytosol)
   Genes: WP_000861851.1
Subsystem: Carbon fixation in photosynthetic organisms